One subsystem of 1715004.0 (lanl/friendlyNets), a genome-scale metabolic model of Clostridiales bacterium KLE1615: 9 reactions and 5 genes.
The model file names no subsystems; reactions are grouped by the subsystem or pathway that their identifiers have in BiGG, VMH, KEGG or MetaCyc, so a group may be only a fragment of its pathway.

- 6-hydroxymethyl dihydropterin + ATP → AMP + H+ + 2-Amino-4-hydroxy-6-hydroxymethyl-7-8-dihydropteridinediphosphate in the cytosol. ATP:2-amino-4-hydroxy-6-hydroxymethyl-7,8-dihydropteridine 6'-pyrophosphotransferase (EC 2.7.6.3), encoded by WP_066562808.1.
- ABEE + 2-Amino-4-hydroxy-6-hydroxymethyl-7-8-dihydropteridinediphosphate → PPi + H+ + Dihydropteroate in the cytosol. 2-amino-4-hydroxy-6-hydroxymethyl-7,8-dihydropteridine-diphosphate:4-aminobenzoate 2-amino-4-hydroxydihydropteridine-6-methenyltransferase (EC 2.5.1.15), encoded by WP_066562808.1 or WP_066562809.1.
- ABEE + 6-hydroxymethyl dihydropterin ⇌ H2O + Dihydropteroate in the cytosol. 2-amino-4-hydroxy-6-hydroxymethyl-7,8-dihydropteridine:4-aminobenzoate 2-amino-4-hydroxydihydropteridine-6-methenyltransferase (EC 2.5.1.15), encoded by WP_066562808.1 or WP_066562809.1.
- ATP + L-Glutamate + Dihydropteroate → ADP + Phosphate + H+ + Dihydrofolate in the cytosol. 7,8-dihydropteroate:L-glutamate ligase (ADP-forming) (EC 6.3.2.12, 6.3.2.17), encoded by WP_066562814.1 and WP_066562814.1.
- H2O + GTP → Formamidopyrimidine nucleoside triphosphate in the cytosol. GTP 8,9-hydrolase (EC 3.5.4.16), encoded by WP_066562812.1.
- Formamidopyrimidine nucleoside triphosphate + H2O ⇌ 2,5-Diaminopyrimidine nucleoside triphosphate + Formate + H+ in the cytosol. formamidopyrimidine nucleoside triphosphate amidohydrolase (EC 3.5.4.16), encoded by WP_066562812.1.
- 2,5-Diaminopyrimidine nucleoside triphosphate ⇌ 2,5-Diamino-6-(5'-triphosphoryl-3',4'-trihydroxy-2'-oxopentyl)- amino-4-oxopyrimidine in the cytosol. 2,5-Diaminopyrimidine nucleoside triphosphate mutase (EC 3.5.4.16), encoded by WP_066557377.1 or WP_066562812.1.
- 2,5-Diamino-6-(5'-triphosphoryl-3',4'-trihydroxy-2'-oxopentyl)- amino-4-oxopyrimidine → 7,8-Dihydroneopterin 3'-triphosphate + H2O in the cytosol. 2-Amino-4-hydroxy-6-(erythro-1,2,3-trihydroxypropyl) dihydropteridine triphosphate hydrolase (EC 3.5.4.16), encoded by WP_066562812.1.
- ATP + L-Glutamate + Tetrahydrofolate → THF-L-glutamate + ADP + Phosphate + H+ in the cytosol. Tetrahydrofolate:L-glutamate gamma-ligase (ADP-forming) (EC 6.3.2.17), encoded by WP_066562814.1.

Genes: WP_066562808.1, WP_066562809.1, WP_066562812.1, WP_066557377.1, WP_066562814.1

Subsystem: Folate biosynthesis